Unassigned in Pseudomonas aeruginosa SJTD 1
Subsystem of AGORA2 Pseudomonas aeruginosa SJTD 1, a genome-scale metabolic model of Pseudomonas aeruginosa SJTD 1, version 2.01. It holds 5 reactions and 11 genes.
Reactions are grouped by the subsystem they have in other AGORA2 strains.

- ATP + H+ + Propionate -> Propinol adenylate + Diphosphate in the cytoplasm. Propanoate:CoA ligase (AMP-forming) irreversible, encoded by WP_003110260.1 or A214_RS09085 or WP_003095161.1 or A214_RS12670.
- Propinol adenylate + CoA <-> AMP + H+ + Propanoyl-CoA in the cytoplasm. Propinol Adenylate:Coa Ligase (AMP-Forming) Ec:6.2.1.17 Ec:6.2.1.1, encoded by WP_003095161.1 or A214_RS09085 or WP_003110260.1 or A214_RS12670.
- ATP + D-glycerate -> 3-Phospho-D-glycerate + ADP + H+ in the cytoplasm. ATP:(R)-Glycerate 3-Phosphotransferase Ec:2.7.1.31, encoded by A214_RS15670 or WP_003145012.1 or A214_RS13505 or A214_RS05055 or WP_003118451.1.
- Isocitrate + NADP+ <-> oxalatosuccinate(3-) + H+ + NADPH in the cytoplasm. Isocitrate:NADP+ Oxidoreductase (Decarboxylating) Ec:1.1.1.42, encoded by A214_RS21445 or A214_RS21440.
- oxalatosuccinate(3-) + H+ -> 2-Oxoglutarate + CO2 in the cytoplasm. Oxalosuccinate:NADP+ Oxidoreductase (Decarboxylating) Ec:1.1.1.42, encoded by A214_RS21445 or A214_RS21440.